One subsystem of 205920.11 (emmamglass/PATHGENN), a genome-scale metabolic model of Ehrlichia chaffeensis str. Arkansas: 3 reactions and 1 gene.
The model file names no subsystems; reactions are grouped by the subsystem or pathway that their identifiers have in BiGG, VMH, KEGG or MetaCyc, so a group may be only a fragment of its pathway.

- Limonene + NADPH + O2 + H+ => (-)-trans-Carveol + H2O + NADP in the cytosol. (-)-Limonene,NADPH:oxygen oxidoreductase (6-hydroxylating) (EC 1.14.13.48), encoded by ag:AAC25032.
- NADP + (-)-trans-Carveol <=> Carvol + NADPH + H+ in the cytosol. Carveol Dehydrogenase (EC 1.1.1.243), encoded by ag:AAC25032.
- NADPH + O2 + H+ + Limonene => Perillyl alcohol + H2O + NADP in the cytosol. (-)-Limonene,NADPH:oxygen oxidoreductase (7-hydroxylating) (EC 1.14.13.49), encoded by ag:AAC25032.

Subsystem: Monoterpenoid biosynthesis